One subsystem of Lactobacillus plantarum strain KP (Tjmoutinho/Lactobacillus), a genome-scale metabolic model of Lactiplantibacillus plantarum: 3 reactions and 1 gene.
The model file names no subsystems; reactions are grouped by the subsystem or pathway that their identifiers have in BiGG, VMH, KEGG or MetaCyc, so a group may be only a fragment of its pathway.

1. rxn07312, EC 2.1.1.41
   S-Adenosyl-L-methionine + Cycloartenol <-> S-Adenosyl-homocysteine + H+ + 24-Methylenecycloartanol  (cytosol)
   Genes: 1590_._287_._peg_._2362

2. S-Adenosyl-L-methionine:zymosterol C-methyltransferase, EC 2.1.1.41
   S-Adenosyl-L-methionine + Zymosterol <-> S-Adenosyl-homocysteine + H+ + Fecosterol  (cytosol)
   Genes: 1590_._287_._peg_._2362

3. (S)-2,3-Epoxysqualene mutase (cyclizing, lanosterol-forming), EC 5.4.99.7
   Lanosterol -> Squalene 2,3-oxide  (cytosol)

Subsystem: Steroid biosynthesis